One subsystem of Path2Models BMID000000141307, a genome-scale metabolic model of Isoptericola variabilis (strain 225): 1 reaction and 1 gene.
The model assigns no subsystems; reactions are grouped by the KEGG pathway of their KEGG reaction, so a group may be only a fragment of its pathway. Arrows are two-way because the pipeline did not curate directions.

reaction | equation | compartment | EC | gene rule | PMID
R05146 | (KDO)2-(lauroyl)-lipid IVA + holo-[acyl-carrier protein] ⇌ a dodecanoyl-[acp] + (KDO)2-lipid IVA | intracellular | 2.3.1.- | Isova_1662 | -

Subsystem: Lipopolysaccharide biosynthesis